pyruvate fermentation to butanol II (engineered) in an organism or community that the file does not name
Subsystem of filtered-Reactions.tbl (DriesClose/Validation-PaRMMoSaHN), a genome-scale metabolic model of an organism or community that the file does not name. It holds 29 reactions and 7 genes.

1. Acetyl-CoA:acetyl-CoA C-acetyltransferase, EC 2.3.1.16, 2.3.1.9
   2 Acetyl-CoA <=> CoA + Acetoacetyl-CoA  (cytosol)
   Genes: BCPNCO_14705 or BCPNCO_19510

2. (S)-3-Hydroxybutanoyl-CoA:NAD+ oxidoreductase, EC 1.1.1.35
   NAD + (S)-3-Hydroxybutyryl-CoA <=> H+ + NADH + Acetoacetyl-CoA  (cytosol)
   Genes: BCPNCO_13885

3. butanal:NAD+ oxidoreductase (CoA-acylating), EC 1.2.1.57
   NAD + CoA + Butanal <=> H+ + NADH + Butyryl-CoA  (cytosol)
   Genes: BCPNCO_19285 or BCPNCO_19935

4. butanal:NADP+ oxidoreductase (CoA-acylating), EC 1.2.1.57
   NADP + CoA + Butanal <=> H+ + NADPH + Butyryl-CoA  (cytosol)
   Genes: BCPNCO_19285 or BCPNCO_19935

5. butanoyl-CoA:acetyl-CoA C-butanoyltransferase, EC 2.3.1.9, 2.3.1.16
   Acetyl-CoA + Butyryl-CoA <=> CoA + 3-Oxohexanoyl-CoA  (cytosol)
   Genes: BCPNCO_14705 or BCPNCO_19510

6. (S)-Hydroxyhexanoyl-CoA:NAD+ oxidoreductase, EC 1.1.1.35
   NAD + (S)-Hydroxyhexanoyl-CoA <=> H+ + NADH + 3-Oxohexanoyl-CoA  (cytosol)
   Genes: BCPNCO_13885

7. (S)-3-Hydroxybutanoyl-CoA hydro-lyase, EC 4.2.1.150
   (S)-3-Hydroxybutyryl-CoA <=> H2O + Crotonyl-CoA  (cytosol)
   Genes: BCPNCO_13905

8. Butanoyl-CoA:(acceptor) 2,3-oxidoreductase, EC 1.3.1.44
   H+ + NADH + Crotonyl-CoA => NAD + Butyryl-CoA  (cytosol)
   Genes: BCPNCO_02550

9. (3R)-3-Hydroxybutanoyl-CoA hydro-lyase, EC 4.2.1.150
   (R)-3-Hydroxybutanoyl-CoA <=> H2O + Crotonyl-CoA  (cytosol)
   Genes: BCPNCO_13905

10. rxn03874, EC 4.2.1.150
   H2O + H+ + Crotonyl-CoA <=> 3-Hydroxybutanoyl-CoA  (cytosol)
   Genes: BCPNCO_13905

11. (S)-3-Hydroxyhexadecanoyl-CoA:NAD+ oxidoreductase, EC 1.1.1.35
   NAD + (S)-3-Hydroxyhexadecanoyl-CoA <=> H+ + NADH + 3-Oxopalmitoyl-CoA  (cytosol)
   Genes: BCPNCO_13885

12. (S)-3-Hydroxydodecanoyl-CoA:NAD+ oxidoreductase, EC 1.1.1.35
   NAD + (S)-3-Hydroxydodecanoyl-CoA <=> H+ + NADH + 3-Oxododecanoyl-CoA  (cytosol)
   Genes: BCPNCO_13885

13. (S)-Hydroxydecanoyl-CoA:NAD+ oxidoreductase, EC 1.1.1.35
   NAD + (S)-Hydroxydecanoyl-CoA <=> H+ + NADH + 3-Oxodecanoyl-CoA  (cytosol)
   Genes: BCPNCO_13885

14. (S)-Hydroxyoctanoyl-CoA:NAD+ oxidoreductase, EC 1.1.1.35
   NAD + (S)-Hydroxyoctanoyl-CoA <=> H+ + NADH + 3-Oxooctanoyl-CoA  (cytosol)
   Genes: BCPNCO_13885

15. 3alpha,7alpha,24-trihydroxy-5beta-cholestanoyl-CoA:NAD+ oxidoreductase, EC 1.1.1.35
   NAD + 3alpha,7alpha,24-Trihydroxy-5beta-cholestanoyl-CoA <=> H+ + NADH + 3alpha,7alpha-Dihydroxy-5beta-24-oxocholestanoyl-CoA  (cytosol)
   Genes: BCPNCO_13885

16. 3alpha,7alpha,12alpha,24-tetrahydroxy-5beta-cholestanoyl-CoA:NAD+ oxidoreductase, EC 1.1.1.35
   NAD + 3alpha,7alpha,12alpha,24-Tetrahydroxy-5beta-cholestanoyl-CoA <=> H+ + NADH + 3alpha,7alpha,12alpha-Trihydroxy-5beta-24-oxocholestanoyl-CoA  (cytosol)
   Genes: BCPNCO_13885

17. 3alpha,7alpha,12alpha,24-tetrahydroxy-5beta-cholestanoyl-CoA:NAD+ oxidoreductase, EC 1.1.1.35
   NAD + (24R,25R)-3alpha,7alpha,12alpha,24-Tetrahydroxy-5beta-cholestan-26- oyl-CoA <=> H+ + NADH + 3alpha,7alpha,12alpha-Trihydroxy-5beta-24-oxocholestanoyl-CoA  (cytosol)
   Genes: BCPNCO_13885

18. (3S)-3-Hydroxyacyl-CoA:NAD+ oxidoreductase, EC 1.1.1.35
   NAD + (Hydroxymethylphenyl)succinyl-CoA <=> H+ + NADH + Benzoylsuccinyl-CoA  (cytosol)
   Genes: BCPNCO_13885

19. (S)-3-hydroxyacyl-CoA:NAD+ oxidoreductase, EC 1.1.1.35
   H+ + NADH + 3-Oxoadipyl-CoA => NAD + (3S)-3-Hydroxyadipyl-CoA  (cytosol)
   Genes: BCPNCO_13885

20. (3S)-3-Hydroxyacyl-CoA:NAD+ oxidoreductase, EC 1.1.1.35
   NAD + (S)-3-Hydroxyacyl-CoA <=> H+ + NADH + 3-Oxoacyl-CoA  (cytosol)
   Genes: BCPNCO_13885

21. (S)-3-Hydroxytetradecanoyl-CoA:NAD+ oxidoreductase, EC 1.1.1.35
   H+ + NADH + 3-Oxotetradecanoyl-CoA => NAD + (S)-3-Hydroxytetradecanoyl-CoA  (cytosol)
   Genes: BCPNCO_13885

22. rxn07680, EC 1.1.1.35
   NAD + 3-Hydroxy-OPC8-CoA <=> H+ + NADH + 3-Oxo-OPC8-CoA  (cytosol)
   Genes: BCPNCO_13885

23. rxn07684, EC 1.1.1.35
   NAD + 3-Hydroxy-OPC6-CoA <=> H+ + NADH + 3-Oxo-OPC6-CoA  (cytosol)
   Genes: BCPNCO_13885

24. rxn07688, EC 1.1.1.35
   NAD + 3-Hydroxy-OPC4-CoA <=> H+ + NADH + 3-Oxo-OPC4-CoA  (cytosol)
   Genes: BCPNCO_13885

25. 3-hydroxy-5-methylhex-4-enoyl-CoA:NAD+ oxidoreductase, EC 1.1.1.35
   NAD + 3-Hydroxy-5-methylhex-4-enoyl-CoA <=> H+ + NADH + 5-Methyl-3-oxo-4-hexenoyl-CoA  (cytosol)
   Genes: BCPNCO_13885

26. 3-hydroxyacyl-CoA dehydrogenase (3-oxooctadecanoyl-CoA), EC 1.1.1.35
   NAD + (S)-3-Hydroxyoctadecanoyl-CoA => H+ + NADH + 3-Oxostearoyl-CoA  (cytosol)
   Genes: BCPNCO_13885

27. trans-2-hexenoyl-CoA  reductase (NAD+), EC 1.3.1.44
   H+ + NADH + (2E)-Hexenoyl-CoA => NAD + Hexanoyl-CoA  (cytosol)
   Genes: BCPNCO_02550

28. 3-Hydroxy-2-methylpropanoate:NAD+ oxidoreductase, EC 1.1.1.35
   NAD + (2R)-3-hydroxy-2-methylpropanoate <=> H+ + NADH + (2S)-2-methyl-3-oxopropanoate  (cytosol)
   Genes: BCPNCO_13885

29. trans-2-enoyl-CoA reductase (NAD+), EC 1.3.1.44
   H+ + NADH + 4-methylpent-2-enoyl-CoA => NAD + 4-methylpentanoyl-CoA  (cytosol)
   Genes: BCPNCO_02550